reconA (resendislab/Modeling_Heterogeneity_Cancer_Metabolism_MICOM): Aminosugar metabolism
Organism: Homo sapiens
5 reactions and 6 genes.

reaction | equation | compartment | EC | gene rule | PMID
ACGAM2E: N-acetylglucosamine 2-epimerase | aldehydo-N-acetyl-D-glucosamine ⇌ aldehydo-N-acetyl-D-mannosamine | cytoplasm | 5.1.3.8 | RENBP [HGNC:9959] | 12499362
ACGAMK: N-acetylglucosamine kinase | ATP(4-) + aldehydo-N-acetyl-D-glucosamine → ADP(3-) + proton + N-acetyl-D-glucosamine 6-phosphate(2-) | cytoplasm | 2.7.1.59 | NAGK [HGNC:17174] | 10824116
ACGAMPM: phosphoacetylglucosamine mutase | N-acetyl-D-glucosamine 6-phosphate(2-) ⇌ 2-acetamido-2-deoxy-D-glucopyranose 1-phosphate | cytoplasm | 5.4.2.3 | PGM3 [HGNC:8907] | 11004509
UAGDP: UDP-N-acetylglucosamine diphosphorylase | 2-acetamido-2-deoxy-D-glucopyranose 1-phosphate + UTP(4-) + proton → diphosphate(3-) + UDP-N-acetyl-alpha-D-glucosamine(2-) | cytoplasm | 2.7.7.23 | UAP1 [HGNC:12457] or UAP1L1 [HGNC:28082] | 9603950
UAG2EMAi: UDP-N-acetyl-D-glucosamine 2-epimerase (Hydrolysis) | water + UDP-N-acetyl-alpha-D-glucosamine(2-) → proton + UDP(3-) + aldehydo-N-acetyl-D-mannosamine | cytoplasm | 5.1.3.14 | GNE [HGNC:23657] | 10330343, 10431835